Glucosinolate biosynthesis in Clostridium botulinum (strain 230613 / Type F)
Subsystem of Path2Models BMID000000142743, a genome-scale metabolic model of Clostridium botulinum (strain 230613 / Type F). It holds 3 reactions and 1 gene.
The model assigns no subsystems; reactions are grouped by the KEGG pathway of their KEGG reaction, so a group may be only a fragment of its pathway. Arrows are two-way because the pipeline did not curate directions.

1. L-Valine:2-oxoglutarate aminotransferase (MNXR32586_i), EC 2.6.1.42, 2.6.1.6
   3-methyl-2-oxobutanoate + L-glutamate <-> L-valine zwitterion + 2-oxoglutarate  (intracellular)
   Genes: CBF_2798

2. L-Isoleucine:2-oxoglutarate aminotransferase (MNXR31743_i), EC 2.6.1.42, 2.6.1.67
   2-oxoglutarate + L-isoleucine zwitterion <-> (S)-3-methyl-2-oxovalerate + L-glutamate  (intracellular)
   Genes: CBF_2798

3. L-Leucine:2-oxoglutarate aminotransferase (MNXR31792_i), EC 2.6.1.42, 2.6.1.6, 2.6.1.67
   4-methyl-2-oxopentanoate + L-glutamate <-> L-leucine zwitterion + 2-oxoglutarate  (intracellular)
   Genes: CBF_2798